Plant polysaccharide degradation in Capnocytophaga ochracea F0287
Subsystem of AGORA2 Capnocytophaga ochracea F0287, a genome-scale metabolic model of Capnocytophaga ochracea F0287, version 2.01. It holds 6 reactions and 6 genes.

1. UDP-apiose:apigenin 7-O-beta-D-glucoside 2-O-beta-D-apiofuranosyltransferase (ABGAFT)
   Apigenin 7-O-beta-D-glucoside + UDP-apiose ⇌ Apigenin 7-O-[beta-D-apiosyl-(1->2)-beta-D-glucoside] + proton + UDP  (cytosol)
   Genes: HMPREF1977_RS03015

2. alpha-dextrin endo-1,6-alpha-glucosidase/ pullulanase, periplasmatic (DEXTRAN40epp)
   Dextran 40, 1,6-alpha-D-Glucan + 40 Water → 40 Maltose  (periplasm)

3. Inulin degradation by beta-2->1-fructanase (INULINASE)
   29 Water + Chicory inulin → 29 D-Fructose + D-glucose  (cytosol)

4. raffinose hydrolyzing enzyme (RAFH), EC 3.2.1.26
   Water + Raffinose → D-Fructose + Melibiose  (cytosol)
   Genes: HMPREF1977_RS05360

5. a-galactosidase (melibiose) (GALS3), EC 3.2.1.22
   Water + Melibiose → D-Galactose + D-glucose  (cytosol)

6. sucrose hydrolyzing enzyme (SUCR), EC 3.2.1.26
   Water + Sucrose → D-Fructose + D-glucose  (cytosol)
   Genes: WP_034556315.1 or (WP_002672806.1 or HMPREF1977_RS04045 or WP_002672585.1)

Genes: HMPREF1977_RS03015, HMPREF1977_RS05360, WP_034556315.1, WP_002672806.1, HMPREF1977_RS04045, WP_002672585.1